One subsystem of (lab-lla)-(iLLA516).seqplus (SystemsBioinformatics/cbmpy-metadraft-templates), a genome-scale metabolic model of an organism or community that the file does not name: 4 reactions and 6 genes.
The model file names no subsystems; reactions are grouped by the subsystem or pathway that their identifiers have in BiGG, VMH, KEGG or MetaCyc, so a group may be only a fragment of its pathway.

- ATP + Deoxyinosine → ADP + dIMP in the cytosol. deoxyinosine kinase, encoded by COBRAProtein104 [LLMG_RS02445].
- H2O + N2 Formyl N1 5 phospho D ribosyl glycinamide + ATP + L Glutamine → Phosphate + ADP + 2 Formamido N1 5 phospho D ribosyl acetamidine + L Glutamate + 2 H in the cytosol. phosphoribosylformylglycinamidine synthase (EC 6.3.5.3), encoded by COBRAProtein246 [LLMG_RS04965] and COBRAProtein247 [LLMG_RS04955] and COBRAProtein248 [LLMG_RS04960].
- 2 Formamido N1 5 phospho D ribosyl acetamidine + ATP → Phosphate + ADP + 5 amino 1 5 phospho D ribosyl imidazole + H in the cytosol. phosphoribosylaminoimidazole synthetase (EC 6.3.3.1), encoded by COBRAProtein155 [LLMG_RS05020].
- ATP + Deoxycytidine ⇌ ADP + dCMP + H in the cytosol. deoxycytidine kinase (EC 2.7.1.145, 2.7.1.213, 2.7.1.74), encoded by COBRAProtein29 [LLMG_RS03940].

Subsystem: Nucleotides and nucleic acids